No description (dengxiao01/model_contorl): genome-scale metabolic model of Caulobacter vibrioides NA1000
File rhea_CAUVN.COBRA-sbml3.xml in the GitHub repository dengxiao01/model_contorl.
Description: No description
Organism: Caulobacter vibrioides (strain NA1000 / CB15N) (Caulobacter crescentus) (Strain: NA1000 / CB15N)
Lineage: Bacteria, Proteobacteria, Alphaproteobacteria, Caulobacterales, Caulobacteraceae, Caulobacter

The model has 170 reactions, 352 metabolites and 157 genes. Metabolites by compartment: generic compartment 1 352.
The model file names no subsystems; reactions are grouped by the subsystem or pathway that their identifiers have in BiGG, VMH, KEGG or MetaCyc, so a group may be only a fragment of its pathway.

Subsystems (reactions, genes):
- Reactions with no subsystem: 74, 68
- Cofactor and Prosthetic Group Biosynthesis: 14, 13
- Histidine metabolism: 9, 9
- Nucleotide Salvage Pathway: 8, 7
- Tyrosine, Tryptophan, and Phenylalanine Metabolism: 7, 7
- Cell Envelope Biosynthesis: 6, 5
- Purine and Pyrimidine Biosynthesis: 5, 5
- Arginine and proline metabolism: 4, 4
- Threonine and Lysine Metabolism: 3, 3
- Peptidoglycan biosynthesis: 3, 3
- Valine, leucine, and isoleucine metabolism: 3, 3
- Glycolysis / Gluconeogenesis: 3, 3
- Biosynthesis of steroids: 2, 1
- Folate Metabolism: 2, 1
- Glutamate metabolism: 1, 1
- Tyrosine metabolism: 1, 1
- Citric Acid Cycle: 1, 1
- Glycolysis/Gluconeogenesis/Entner-Doudoroff pathway: 1, 1
- Phenylalanine, tyrosine and tryptophan biosynthesis: 1, 1
- Tetrahydrobiopterin: 1, 1
- Pentose and glucuronate interconversions: 1, 1
- Cofactor biosynthesis: Thiamine (B1): 1, 1
- Vitamin B6 metabolism: 1, 1
- Pentose phosphate pathway: 1, 1
- Purine metabolism: 1, 1
- superpathway of hexuronide and hexuronate degradation: 1, 1
- molybdenum cofactor biosynthesis: 1, 1
- CDP-diacylglycerol biosynthesis III: 1, 1
- Cysteine and methionine metabolism: 1, 1
- Calvin-Benson-Bassham cycle: 1, 1
- Glycine, serine and threonine metabolism: 1, 1
- D-Glutamine and D-glutamate metabolism: 1, 1
- Carbohydrates and related molecules: 1, 1
- uracil degradation III: 1, 1
- Lipopolysaccharide Biosynthesis / Recycling: 1, 1
- Biomass and maintenance functions: 1, 2
- Thiamine metabolism: 1, 1
- Pantothenate and CoA biosynthesis: 1, 1
- Alternate Carbon Metabolism: 1, 1
- TCA cycle;CO2 fixation: 1, 1
- Cofactor and Prosthetic Group Biosynthesis, Pantothenate and CoA Biosynthesis: 1, 1